One subsystem of Model Exported from COBRA Toolbox (hongzhonglu/yeast_GEM_multi_omics_analysis), a genome-scale metabolic model of Saccharomyces cerevisiae S288C: 16 reactions and 22 genes.

1. citrate synthase, peroxisomal
   acetyl-CoA + H2O + oxaloacetate -> citrate + CoA + H+  (cytoplasm)
   Genes: CIT2

2. citrate to cis-aconitate(3-), cytoplasmic
   citrate <-> cis-aconitate + H2O  (cytoplasm)
   Genes: ACO1

3. cis-aconitate(3-) to isocitrate
   cis-aconitate + H2O <-> isocitrate  (cytoplasm)
   Genes: ACO1

4. fumarase, cytoplasmic
   fumarate + H2O <-> (S)-malate  (cytoplasm)
   Genes: FUM1

5. malate dehydrogenase, cytoplasmic
   (S)-malate + NAD <-> H+ + NADH + oxaloacetate  (cytoplasm)
   Genes: MDH2

6. cis-aconitate(3-) to isocitrate
   cis-aconitate + H2O <-> isocitrate  (cytoplasm)
   Genes: ACO1

7. isocitrate dehydrogenase (NAD+)
   isocitrate + NAD -> 2-oxoglutarate + CO2 + NADH  (cytoplasm)
   Genes: IDH1 and IDH2

8. oxoglutarate dehydrogenase (lipoamide)
   2-oxoglutarate + H+ + lipoamide -> CO2 + S(8)-succinyldihydrolipoamide  (cytoplasm)
   Genes: (KGD2 and LPD1 and KGD1 and KGD4) or (KGD2 and LPD1 and KGD1)

9. oxoglutarate dehydrogenase (dihydrolipoamide S-succinyltransferase)
   CoA + S(8)-succinyldihydrolipoamide -> dihydrolipoamide + succinyl-CoA  (cytoplasm)
   Genes: (KGD2 and LPD1 and KGD1 and KGD4) or (KGD2 and LPD1 and KGD1)

10. succinate-CoA ligase (ADP-forming)
   ADP + phosphate + succinyl-CoA -> ATP + CoA + succinate  (cytoplasm)
   Genes: LSC2 and LSC1

11. succinate dehydrogenase (ubiquinone-6)
   succinate + ubiquinone-6 <-> fumarate + ubiquinol-6  (cytoplasm)
   Genes: (SDH4 and SDH9 and SDH3 and SDH2) or (SDH4 and SDH3 and SDH1 and SDH2) or (SHH4 and SDH9 and SDH3 and SDH2)

12. fumarase
   fumarate + H2O <-> (S)-malate  (cytoplasm)
   Genes: FUM1

13. malate dehydrogenase
   (S)-malate + NAD <-> H+ + NADH + oxaloacetate  (cytoplasm)
   Genes: MDH1

14. citrate synthase
   acetyl-CoA + H2O + oxaloacetate -> citrate + CoA + H+  (cytoplasm)
   Genes: CIT1 or CIT3

15. citrate to cis-aconitate(3-)
   citrate <-> cis-aconitate + H2O  (cytoplasm)
   Genes: ACO1

16. isocitrate dehydrogenase
   isocitrate + NADP(+) -> 2-oxoglutarate + CO2 + NADPH  (cytoplasm)
   Genes: IDP1

Genes: ACO1, CIT1, CIT3, CIT2, FUM1, IDH1, IDH2, MDH1, MDH2, KGD2, LPD1, KGD1, KGD4, SDH4, SDH9, SDH3, SDH2, SDH1, SHH4, LSC2, LSC1, IDP1

Subsystem: Citrate cycle (TCA cycle)